Path2Models BMID000000141310: Biosynthesis of unsaturated fatty acids
Organism: Propionibacterium acnes (strain KPA171202 / DSM 16379)
8 reactions and 8 genes.
The model assigns no subsystems; reactions are grouped by the KEGG pathway of their KEGG reaction, so a group may be only a fragment of its pathway. Arrows are two-way because the pipeline did not curate directions.

1. R07765, EC 1.3.1.93
   H(+) + NADH(2-) + (2E)-Octadecenoyl-[acp] ⇌ Octadecanoyl-[acyl-carrier protein] + NAD(+)  (intracellular)
   Genes: PPA1532
   KEGG R07765

2. R07762, EC 2.3.1.179, 2.3.1.199, 2.3.1.41
   CO(2) + 3-Oxostearoyl-[acp] + holo-[acyl-carrier protein] ⇌ carboxyacetyl-[acyl-carrier protein] + palmitoyl-[acyl-carrier protein]  (intracellular)
   Genes: PPA0980
   KEGG R07762

3. R07763, EC 1.1.1.100
   H(+) + 3-Oxostearoyl-[acp] + NADPH ⇌ 3-Hydroxyoctadecanoyl-[acp] + NADP(+)  (intracellular)
   Genes: PPA1533 or PPA1815
   KEGG R07763

4. R07759, EC 1.1.1.-, 1.1.1.211, 1.1.1.330
   H(+) + 3-oxooctadecanoyl-CoA(4-) + NADPH ⇌ 3-hydroxyoctadecanoyl-CoA(4-) + NADP(+)  (intracellular)
   Genes: PPA1533 or PPA1815
   KEGG R07759

5. R07760, EC 4.2.1.-, 4.2.1.134, 4.2.1.17, 4.2.1.74
   H2O + trans-2-octadecenoyl-CoA(4-) ⇌ 3-hydroxyoctadecanoyl-CoA(4-)  (intracellular)
   KEGG R07760

6. Stearoyl-CoA hydrolase, EC 3.1.2.2, 3.1.2.20
   H2O + stearoyl-CoA(4-) ⇌ H(+) + CoA + stearate  (intracellular)
   Genes: PPA1030
   KEGG R08174

7. Oleoyl-CoA hydrolase, EC 3.1.2.-, 3.1.2.2, 3.1.2.20
   H2O + oleoyl-CoA(4-) ⇌ H(+) + CoA + oleate  (intracellular)
   Genes: PPA1030
   KEGG R08176

8. Palmitoyl-CoA hydrolase, EC 3.1.2.2, 3.1.2.22
   H2O + palmitoyl-CoA ⇌ H(+) + palmitate + CoA  (intracellular)
   Genes: PPA1030 or PPA1632 or PPA1724 or PPA2234
   KEGG R01274